Lipopolysaccharide biosynthesis in Veillonella sp HPA0037
Subsystem of AGORA2 Veillonella sp HPA0037, a genome-scale metabolic model of Veillonella sp HPA0037, version 2.01. It holds 30 reactions and 15 genes.

reaction | equation | compartment | EC | gene rule | PMID
KDOPSr: 3-deoxy-D-manno-octulosonic-acid 8-phosphate synthease, reversible | D-Arabinose 5-phosphate + H2O + Phosphoenolpyruvate <-> 3-Deoxy-D-manno-octulosonate 8-phosphate + phosphate | cytosol | 2.5.1.55 | HMPREF1477_RS09140 | -
KDOPP: 3-deoxy-manno-octulosonate-8-phosphatase | H2O + 3-Deoxy-D-manno-octulosonate 8-phosphate -> 3-Deoxy-D-manno-2-octulosonate + phosphate | cytosol | 3.1.3.45 | HMPREF1477_RS09150 | -
KDOCT2: 3-deoxy-manno-octulosonate cytidylyltransferase | CTP + 3-Deoxy-D-manno-2-octulosonate -> CMP-3-deoxy-D-manno-octulosonate + Diphosphate | cytosol | 2.7.7.38 | HMPREF1477_RS09135 | -
CDOSKT: 3-deoxy-D-manno-octulosonic acid transferase | CMP-3-deoxy-D-manno-octulosonate + KDO-lipid IV(A) <-> CMP + H+ + KDO(2)-lipid IV(A) | cytosol | 2.4.99.13 | HMPREF1477_RS09125 | -
EDTXS1: Endotoxin Synthesis (lauroyl transferase) | Dodecanoyl-ACP (n-C12:0ACP) + KDO(2)-lipid IV(A) -> acyl carrier protein + KDO(2)-lipid IV(A) with laurate | cytosol | 2.3.1.- | HMPREF1477_RS09090 or HMPREF1477_RS09155 | -
EDTXS2: Endotoxin Synthesis (myristoyl transferase) | KDO(2)-lipid IV(A) with laurate + Myristoyl-ACP (n-C14:0ACP) -> acyl carrier protein + KDO(2)-lipid (A) | cytosol | 2.3.1.- | - | -
HEPT1: heptosyltransferase I (LPS core synthesis) | ADP-L-glycero-D-manno-heptose + KDO(2)-lipid (A) -> ADP + H+ + heptosyl-kdo2-lipidA | cytosol | 2.4.1.- | HMPREF1477_RS00740 | -
HEPT2: heptosyltransferase II (LPS core synthesis) | ADP-L-glycero-D-manno-heptose + heptosyl-kdo2-lipidA -> ADP + H+ + heptosyl-heptosyl-kdo2-lipidA | cytosol | 2.4.1.- | HMPREF1477_RS04370 or HMPREF1477_RS00745 | -
HEPK1: LPS heptose kinase I (LPS core synthesis) | ATP + heptosyl-heptosyl-kdo2-lipidA -> ADP + H+ + phospho-heptosyl-heptosyl-kdo2-lipidA | cytosol | 2.7.1.166 | - | -
HEPT3: heptosyltransferase III (LPS core synthesis) | ADP-L-glycero-D-manno-heptose + phospho-heptosyl-heptosyl-kdo2-lipidA -> ADP + H+ + heptosyl-phospho-heptosyl-heptosyl-kdo2-lipidA | cytosol | 2.4.1.- | - | -
HEPK2: LPS heptose kinase II (LPS core synthesis) | ATP + heptosyl-phospho-heptosyl-heptosyl-kdo2-lipidA -> ADP + H+ + phospho-heptosyl-phospho-heptosyl-heptosyl-kdo2-lipidA | cytosol | 2.7.1.167 | - | -
MOAT3C: 3-deoxy-D-manno-octulosonic acid transferase III (LPS core biosynthesis) | CMP-3-deoxy-D-manno-octulosonate + phospho-heptosyl-phospho-heptosyl-heptosyl-kdo2-lipidA -> CMP + H+ + kdo-phospho-heptosyl-phospho-heptosyl-heptosyl-kdo2-lipidA | cytosol | 2.4.99.12 | - | -
RHAT1: rhamnosyltransferase I (LPS core biosynthesis) | dTDP-L-rhamnose + kdo-phospho-heptosyl-phospho-heptosyl-heptosyl-kdo2-lipidA -> dTDP + H+ + inner core oligosaccharide lipid A (E coli) | cytosol | 2.4.1.- | - | -
GLCTR1: glucosyltransferase I (LPS core synthesis) | inner core oligosaccharide lipid A (E coli) + UDPglucose -> glucosyl-inner core oligosaccharide lipid A + H+ + UDP | cytosol | 2.4.1.- | - | -
GALT1: galactosyltransferase I (LPS core synthesis) | glucosyl-inner core oligosaccharide lipid A + UDPglucose -> galactosyl-glucosyl-inner core oligosaccharide lipid A + H+ + UDP | cytosol | 2.4.1.- | - | -
GLCTR2: glucosyltransferase II (LPS core synthesis) | galactosyl-glucosyl-inner core oligosaccharide lipid A + UDPglucose -> glucosyl-galactosyl-glucosyl-inner core oligosaccharide lipid A + H+ + UDP | cytosol | 2.4.1.- | - | -
GLCTR3: glucosyltransferase III (LPS core synthesis) | glucosyl-galactosyl-glucosyl-inner core oligosaccharide lipid A + UDPglucose -> glucosyl-glucosyl-galactosyl-glucosyl-inner core oligosaccharide lipid A + H+ + UDP | cytosol | 2.4.1.- | - | -
HEPT4: heptosyltransferase IV (LPS core synthesis) | ADP-L-glycero-D-manno-heptose + glucosyl-glucosyl-galactosyl-glucosyl-inner core oligosaccharide lipid A -> ADP + core oligosaccharide lipid A + H+ | cytosol | 2.4.1.56 | - | -
MOAT: 3-deoxy-D-manno-octulosonic acid transferase | CMP-3-deoxy-D-manno-octulosonate + 2,3,23-Tetrakis(beta-hydroxymyristoyl)-D-glucosaminyl-1,6-beta-D-glucosamine 1,4-bisphosphate -> CMP + H+ + KDO-lipid IV(A) | cytosol | 2.4.99.12 | HMPREF1477_RS09125 | -
S7PIr: sedoheptulose 7-phosphate isomerase (reversible) | Sedoheptulose 7-phosphate <-> D-Glycero-D-manno-heptose 7-phosphate | cytosol | 5.3.1.- | - | -
GMHEPK: D-glycero-D-manno-heptose 7-phosphate kinase | ATP + D-Glycero-D-manno-heptose 7-phosphate -> ADP + D-Glycero-D-manno-heptose 1,7-bisphosphate + H+ | cytosol | 2.7.1.167, 2.7.7.70 | - | -
GMHEPPA: D-glycero-D-manno-heptose 1,7-bisphosphate phosphatase | D-Glycero-D-manno-heptose 1,7-bisphosphate + H2O -> D-Glycero-D-manno-heptose 1-phosphate + phosphate | cytosol | 3.1.3.82, 3.1.3.83 | HMPREF1477_RS00735 | -
GMHEPAT: D-glycero-D-manno-hepose 1-phosphate adenyltransferase | ATP + D-Glycero-D-manno-heptose 1-phosphate + H+ -> ADP-D-glycero-D-manno-heptose + Diphosphate | cytosol | 2.7.1.167, 2.7.7.70 | - | -
AGMHE: ADP-D-glycero-D-manno-heptose epimerase | ADP-D-glycero-D-manno-heptose -> ADP-L-glycero-D-manno-heptose | cytosol | 5.1.3.20 | HMPREF1477_RS00730 | -
TDPDRRr: dTDP-4-dehydrorhamnose reductase, reversible | dTDP-4-dehydro-6-deoxy-L-mannose(2-) + H+ + NADPH <-> dTDP-L-rhamnose + NADP+ | cytosol | 1.1.1.133 | - | -
UHGADA: UDP-3-O-acetylglucosamine deacetylase | H2O + UDP-3-O-(3-hydroxytetradecanoyl)-N-acetylglucosamine -> Acetate + UDP-3-O-(3-hydroxytetradecanoyl)-D-glucosamine | cytosol | 3.5.1.108 | HMPREF1477_RS09095 | -
U23GAAT: UDP-3-O-(3-hydroxymyristoyl)glucosamine acyltransferase | (R)-3-Hydroxytetradecanoyl-[acyl-carrier protein] + UDP-3-O-(3-hydroxytetradecanoyl)-D-glucosamine -> acyl carrier protein + H+ + UDP-2,3-bis(3-hydroxytetradecanoyl)glucosamine | cytosol | 2.3.1.191 | HMPREF1477_RS09085 | -
LPADSS: Lipid A disaccaride synthase | 2,3-Bis(3-hydroxytetradecanoyl)-beta-D-glucosaminyl 1-phosphate + UDP-2,3-bis(3-hydroxytetradecanoyl)glucosamine -> H+ + Lipid A Disaccharide + UDP | cytosol | 2.4.1.182 | HMPREF1477_RS09115 | -
TDSK: Tetraacyldisaccharide 4kinase | ATP + Lipid A Disaccharide -> ADP + H+ + 2,3,23-Tetrakis(beta-hydroxymyristoyl)-D-glucosaminyl-1,6-beta-D-glucosamine 1,4-bisphosphate | cytosol | 2.7.1.130 | HMPREF1477_RS09130 | -
USHD: UDP-sugar hydrolase | H2O + UDP-2,3-bis(3-hydroxytetradecanoyl)glucosamine -> 2 H+ + 2,3-Bis(3-hydroxytetradecanoyl)-beta-D-glucosaminyl 1-phosphate + UMP | cytosol | 3.6.1.45 | - | -